Glutamate metabolism in an organism or community that the file does not name
Subsystem of 5C01 (sirno/niche_expansion_data), a genome-scale metabolic model of an organism or community that the file does not name. It holds 5 reactions and 13 genes.
The model file names no subsystems; reactions are grouped by the subsystem or pathway that their identifiers have in BiGG, VMH, KEGG or MetaCyc, so a group may be only a fragment of its pathway.

reaction | equation | compartment | EC | gene rule | PMID
Glutamine synthetase | ATP + L-Glutamate + Ammonium -> ADP + L-Glutamine + H+ + Phosphate | cytosol | 6.3.1.2 | SEED_fig_1060_9_peg_2773 or SEED_fig_1060_9_peg_3006 or SEED_fig_1060_9_peg_3008 or SEED_fig_1060_9_peg_4774 or SEED_fig_1060_9_peg_914 | -
Glutamate synthase  NADH2 | 2-Oxoglutarate + L-Glutamine + H+ + NADH -> 2 L-Glutamate + NAD+ | cytosol | 1.4.1.14 | SEED_fig_1060_9_peg_1823 or SEED_fig_1060_9_peg_4450 or SEED_fig_1060_9_peg_4476 | -
Glutamate Decarboxylase | L-Glutamate + H+ -> 4-Aminobutanoate + CO2 | cytosol | 4.1.1.15 | SEED_fig_1060_9_peg_169 | -
Glutamate dehydrogenase  NAD | L-Glutamate + H2O + NAD+ -> 2-Oxoglutarate + H+ + NADH + Ammonium | cytosol | 1.4.1.4 | SEED_fig_1060_9_peg_2732 | -
Glutamate synthase (NADPH) | 2-Oxoglutarate + L-Glutamine + H+ + NADPH -> 2 L-Glutamate + NADP+ | cytosol | 1.4.1.13 | SEED_fig_1060_9_peg_1819 or SEED_fig_1060_9_peg_1823 or (SEED_fig_1060_9_peg_162 and SEED_fig_1060_9_peg_1823) or (SEED_fig_1060_9_peg_162 and SEED_fig_1060_9_peg_4450) or (SEED_fig_1060_9_peg_1819 and SEED_fig_1060_9_peg_1823) or (SEED_fig_1060_9_peg_3759 and SEED_fig_1060_9_peg_4450) | -

Genes: SEED_fig_1060_9_peg_2773, SEED_fig_1060_9_peg_3006, SEED_fig_1060_9_peg_3008, SEED_fig_1060_9_peg_4774, SEED_fig_1060_9_peg_914, SEED_fig_1060_9_peg_169, SEED_fig_1060_9_peg_2732, SEED_fig_1060_9_peg_1823, SEED_fig_1060_9_peg_4450, SEED_fig_1060_9_peg_4476, SEED_fig_1060_9_peg_1819, SEED_fig_1060_9_peg_162, SEED_fig_1060_9_peg_3759